Pathway: beta-Lactam resistance - Bordetella bronchiseptica 253
KEGG pathway bbh01501
Organism: Bordetella bronchiseptica 253 (Prokaryotes > Bacteria > Betaproteobacteria > Bordetella)
The steps and any description are KEGG's general ones. This genome's genes are matched to them by orthology.
Class: Human Diseases > Drug resistance: antimicrobial

The beta-lactam antibiotics are the most widely used group of antibiotics, which exert their effect by interfering with the structural crosslinking of peptidoglycans in bacterial cell walls. Over the past decades, a rapid increase in the number of beta-lactam-resistant clinical isolates is observed. Bacterial resistance to beta-lactam antibiotics can be achieved by any of the following strategies: producing inactivating enzymes called beta-lactamases, altering the beta-lactam targets of penicillin-binding proteins (PBPs), reducing transport of beta-lactams into the periplasmic space via changes in porins, and using the mechanisms for exclusion of beta-lactams by way of efflux pumps. Resistance may result from intrinsic properties of organisms, through gene mutations, and through plasmid- and transposon-specified genes.

Interactions and regulation (reference wiring, genes placed by orthology):
- Key: -> activation, -| inhibition, => induced expression, =| repressed expression, --- binding, -+- dissociation, ..> indirect effect, -/- lost interaction, ... state change.
- BN112_1468 [penP] -| beta-Lactam antibiotics
- beta-Lactam antibiotics -| mrcA/BN112_3342 [mrcA]; mrdA; ftsI; the complex of acrB/BN112_4140 [acrB]/BN112_1151 [acrB] + acrA/BN112_1152 [acrA]/BN112_4139 [acrA] + cusC/BN112_3960 [tolC]/BN112_1150 [oprM]
- beta-Lactam antibiotics -> ampG (indirect effect)
- ampG -> nagZ (indirect effect)

Genes:
- ampG (BN112_3870): putative integral membrane signal transducer protein [K08218]
- nagZ (BN112_1147): putative beta-hexosaminidase [K01207; EC 3.2.1.52]
- BN112_1468: Putative beta-lactamase [K17836; EC 3.5.2.6]
- BN112_1152: putative efflux system inner membrane protein [K03585]
- acrA (BN112_0344): acriflavine resistance protein a precursor [K03585]
- BN112_4139: putative HlyD-like secretion protein [K03585]
- acrB (BN112_0345): acriflavine resistance protein B [K18138]
- BN112_4140: probable membrane protein [K18138]
- BN112_1151: putative efflux system transmembrane protein [K18138]
- BN112_1150: putative efflux system outer membrane component [K18139]
- cusC (BN112_0346): probable outer membrane lipoprotein [K18139]
- BN112_3960: putative outer membrane protein [K12340]
- mrcA (BN112_0899): penicillin-binding protein 1A [K05366; EC 2.4.99.28, 3.4.16.4]
- BN112_3342: penicillin-binding protein 1A [K05366; EC 2.4.99.28, 3.4.16.4]
- mrdA (BN112_3896): penicillin-binding protein 2 [K05515; EC 3.4.16.4]
- ftsI (BN112_4212): peptidoglycan synthetase precursor [K03587; EC 3.4.16.4]
